Geraniol degradation in Edwardsiella tarda DT
Subsystem of AGORA2 Edwardsiella tarda DT, a genome-scale metabolic model of Edwardsiella tarda DT, version 2.01. It holds 3 reactions and 9 genes.

1. geranyl-diphosphate diphosphate-lyase [(3R)-linalool-forming]
   Geranyl diphosphate + H2O <=> (3R)-Linalool + Diphosphate  (cytosol)
   Genes: ETDT_RS10365 or K8O98_RS08025 [WP_005292907.1]

2. geranial:NAD+ oxidoreductase
   H2O + NAD+ + trans-Citral <=> Geranic acid + 2 H+ + NADH  (cytosol)
   Genes: WP_035607608.1 or ETDT_RS04275 or WP_035602964.1

3. 3-hydroxy-3-(4-methylpent-3-en-1-yl)glutaryl-CoA acetate-lyase
   3-Hydroxy-3-(4-methylpent-3-en-1-yl)glutaryl-CoA <=> 7-Methyl-3-oxo-6-octenoyl-CoA + Acetate  (cytosol)
   Genes: nanA [WP_005294036.1] or ETDT_RS01460 or ETDT_RS13105 or WP_035602090.1